Nucleotide salvage pathway in Lactobacillus reuteri MM4 1A
Subsystem of AGORA2 Lactobacillus reuteri MM4 1A, a genome-scale metabolic model of Lactobacillus reuteri MM4 1A, version 2.01. It holds 3 reactions and 3 genes.
Reactions are grouped by the subsystem they have in other AGORA2 strains.

- Guanine + 5-Phospho-alpha-D-ribose 1-diphosphate -> GMP + Diphosphate in the cytoplasm. Guanine Phosphoribosyltransferase (EC 2.4.2.22, 2.4.2.7, 2.4.2.8), encoded by 548485.3.peg.1840 or 548485.3.peg.363.
- Hypoxanthine + 5-Phospho-alpha-D-ribose 1-diphosphate -> IMP + Diphosphate in the cytoplasm. Hypoxanthine Phosphoribosyltransferase (Hypoxanthine) (EC 2.4.2.8), encoded by 548485.3.peg.1840 or 548485.3.peg.363.
- 5-Phospho-alpha-D-ribose 1-diphosphate + uracil -> Diphosphate + UMP in the cytoplasm. uracil phosphoribosyltransferase (EC 2.4.2.9), encoded by 548485.3.peg.270.